Path2Models BMID000000142490: Pentose and glucuronate interconversions
Organism: Escherichia coli O7:K1 str. CE10
27 reactions and 29 genes.
The model assigns no subsystems; reactions are grouped by the KEGG pathway of their KEGG reaction, so a group may be only a fragment of its pathway. Arrows are two-way because the pipeline did not curate directions.

1. D-Ribulose-5-phosphate 3-epimerase, EC 5.1.3.1
   D-xylulose 5-phosphate(2-) <-> D-ribulose 5-phosphate(2-)  (intracellular)
   Genes: CE10_3903
   KEGG R01529

2. ATP:D-ribulose 5-phosphotransferase, EC 2.7.1.16, 2.7.1.47
   H(+) + D-ribulose 5-phosphate(2-) + ADP <-> ATP + D-Ribulose  (intracellular)
   Genes: CE10_0064
   KEGG R01526

3. 3-dehydro-L-gulonate-6-phosphate carboxy-lyase, EC 4.1.1.85
   H(+) + 3-dehydro-L-gulonate 6-phosphate <-> L-xylulose 5-phosphate(2-) + CO(2)  (intracellular)
   Genes: CE10_4135 or CE10_4935
   KEGG R07125

4. L-ribulose-5-phosphate 3-epimerase, EC 5.-.-.-, 5.1.3.1, 5.1.3.22
   L-xylulose 5-phosphate(2-) <-> L-ribulose 5-phosphate(2-)  (intracellular)
   Genes: CE10_4136 or CE10_4936
   KEGG R03244

5. ATP:L-ribulose 5-phosphotransferase, EC 2.7.1.16
   H(+) + ADP + L-ribulose 5-phosphate(2-) <-> L-Ribulose + ATP  (intracellular)
   Genes: CE10_0064
   KEGG R02439

6. L-Arabinose aldose-ketose-isomerase, EC 5.3.1.4
   L-arabinopyranose <-> L-Ribulose  (intracellular)
   Genes: CE10_0063
   KEGG R01761

7. L-ribulose-5-phosphate 4-epimerase, EC 5.1.3.4
   D-xylulose 5-phosphate(2-) <-> L-ribulose 5-phosphate(2-)  (intracellular)
   Genes: CE10_0062 or CE10_4137 or CE10_4937
   KEGG R05850

8. ATP:L-xylulose 5-phosphotransferase, EC 2.7.1.53
   H(+) + L-xylulose 5-phosphate(2-) + ADP <-> ATP + L-Xylulose  (intracellular)
   Genes: CE10_4134
   KEGG R01901

9. ATP:L-xylulose 1-phosphotransferase, EC 2.7.1.5
   ATP + L-Xylulose <-> ADP + L-Xylulose 1-phosphate  (intracellular)
   Genes: CE10_4571
   KEGG R01902

10. L-xylulose 1-phosphate glycolaldehyde-lyase (glycerone-phosphate-forming), EC 4.1.2.19
   H(+) + glycolaldehyde + glycerone phosphate <-> L-Xylulose 1-phosphate  (intracellular)
   Genes: CE10_4569
   KEGG R01785

11. ATP:3-dehydro-L-gulonate 6-phosphotransferase, EC 2.7.1.53
   H(+) + 3-dehydro-L-gulonate 6-phosphate + ADP <-> ATP + 3-dehydro-L-gulonate  (intracellular)
   Genes: CE10_4134
   KEGG R07127

12. 3-Dehydro-L-gulonate:NAD+ 2-oxidoreductase, EC 1.1.1.130
   H(+) + NADH(2-) + 2,3-diketogulonate <-> 3-dehydro-L-gulonate + NAD(+)  (intracellular)
   Genes: CE10_4129
   KEGG R02637

13. 3-Dehydro-L-gulonate:NADP+ 2-oxidoreductase, EC 1.1.1.130
   H(+) + NADPH + 2,3-diketogulonate <-> NADP(+) + 3-dehydro-L-gulonate  (intracellular)
   Genes: CE10_4129
   KEGG R02639

14. UDP-glucose:NAD+ 6-oxidoreductase, EC 1.1.1.22
   H2O + UDP-D-glucose(2-) + 2 NAD(+) <-> 3 H(+) + 2 NADH(2-) + UDP-alpha-D-glucuronate(3-)  (intracellular)
   Genes: CE10_2344
   KEGG R00286

15. D-Mannonate:NAD+ 5-oxidoreductase, EC 1.1.1.57
   H(+) + NADH(2-) + D-fructuronate <-> D-mannonate + NAD(+)  (intracellular)
   Genes: CE10_5067
   KEGG R02454

16. D-mannonate hydro-lyase, EC 4.2.1.8
   H2O + 2-dehydro-3-deoxy-D-gluconate <-> D-mannonate  (intracellular)
   Genes: CE10_5066
   KEGG R05606

17. D-Altronate:NAD+ 3-oxidoreductase, EC 1.1.1.57, 1.1.1.58
   H(+) + NADH(2-) + D-Tagaturonate <-> D-altronate + NAD(+)  (intracellular)
   Genes: CE10_1710
   KEGG R02555

18. D-altronate hydro-lyase (2-dehydro-3-deoxy-D-gluconate-forming), EC 4.2.1.7
   H2O + 2-dehydro-3-deoxy-D-gluconate <-> D-altronate  (intracellular)
   Genes: CE10_0703 or CE10_3621
   KEGG R01540

19. 2-Dehydro-3-deoxy-D-gluconate:NAD+ 5-oxidoreductase, EC 1.1.1.125, 1.1.1.127
   H(+) + NADH(2-) + 3-deoxy-D-glycero-hexo-2,5-diulosonate <-> 2-dehydro-3-deoxy-D-gluconate + NAD(+)  (intracellular)
   Genes: CE10_3270
   KEGG R01542

20. beta-D-glucuronoside glucuronosohydrolase, EC 3.2.1.31
   acceptor beta-D-glucuronoside + H2O <-> D-glucopyranuronate + a primary alcohol  (intracellular)
   Genes: CE10_1889
   KEGG R01478

21. D-glucuronate aldose-ketose-isomerase, EC 5.3.1.12
   D-glucopyranuronate <-> D-fructuronate  (intracellular)
   Genes: CE10_3622
   KEGG R01482

22. ATP:D-xylulose 5-phosphotransferase, EC 2.7.1.17
   H(+) + D-xylulose 5-phosphate(2-) + ADP <-> ATP + D-Xylulose  (intracellular)
   Genes: CE10_4118
   KEGG R01639

23. D-xylose aldose-ketose-isomerase, EC 5.3.1.5
   D-xylose <-> D-Xylulose  (intracellular)
   Genes: CE10_4119
   KEGG R01432

24. UTP:alpha-D-glucose-1-phosphate uridylyltransferase, EC 2.7.7.9
   H(+) + diphosphate(3-) + UDP-D-glucose(2-) <-> H(+) + UTP (3-) + alpha-D-glucose 1-phosphate(2-)  (intracellular)
   Genes: CE10_1413 or CE10_2359
   KEGG R00289

25. D-Galacturonate aldose-ketose-isomerase, EC 5.3.1.12
   D-Tagaturonate <-> alpha-D-galacturonate  (intracellular)
   Genes: CE10_3622
   KEGG R01983

26. Pectin pectylhydrolase, EC 3.1.1.11
   H2O + a pectin <-> methanol + Pectate  (intracellular)
   Genes: CE10_0775
   KEGG R02362, R06250

27. 5-Dehydro-4-deoxy-D-glucuronate ketol-isomerase, EC 5.3.1.17
   5-dehydro-4-deoxy-D-glucuronate <-> 3-deoxy-D-glycero-hexo-2,5-diulosonate  (intracellular)
   Genes: CE10_3271
   KEGG R04383

Genes: CE10_3903, CE10_4135, CE10_4935, CE10_4134, CE10_1889, CE10_0063, CE10_0064, CE10_0062, CE10_4137, CE10_4937, CE10_4136, CE10_4936, CE10_4118, CE10_4119, CE10_1413, CE10_2359, CE10_2344, CE10_3622, CE10_5067, CE10_5066, CE10_0703, CE10_3621, CE10_1710, CE10_4129, CE10_0775, CE10_3271, CE10_3270, CE10_4571, CE10_4569